One subsystem of Path2Models BMID000000142288, a genome-scale metabolic model of Riemerella anatipestifer RA-CH-1: 24 reactions and 18 genes.
The model assigns no subsystems; reactions are grouped by the KEGG pathway of their KEGG reaction, so a group may be only a fragment of its pathway. Arrows are two-way because the pipeline did not curate directions.

- H2O + L-glutamine zwitterion + 5-phosphoribosyl diphosphate <-> diphosphate(3-) + 5-phosphonato-D-ribosylaminium(1-) + L-glutamate in the intracellular. 5-phosphoribosylamine:diphosphate phospho-alpha-D-ribosyltransferase (glutamate-amidating) (EC 2.4.2.14), encoded by B739_1839.
- H2O + 2 ATP + L-glutamine zwitterion + bicarbonate <-> 2 H(+) + carbamoyl phosphate(2-) + 2 ADP + L-glutamate + phosphate in the intracellular. hydrogen-carbonate:L-glutamine amido-ligase (ADP-forming, carbamate-phosphorylating) (EC 6.3.5.5), encoded by B739_1569 or B739_1571.
- H(+) + N-carbamoyl-L-aspartate(2-) + phosphate <-> carbamoyl phosphate(2-) + L-aspartate(1-) in the intracellular. carbamoyl-phosphate:L-aspartate carbamoyltransferase (EC 2.1.3.2), encoded by B739_1568.
- H(+) + IMP(2-) + L-aspartate(1-) + GTP <-> 2 H(+) + GDP(2-) + N(6)-(1,2-dicarboxylatoethyl)-AMP(4-) + phosphate in the intracellular. IMP:L-aspartate ligase (GDP-forming) (EC 6.3.4.4), encoded by B739_1833.
- AMP + fumarate(2-) <-> N(6)-(1,2-dicarboxylatoethyl)-AMP(4-) in the intracellular. N6-(1,2-dicarboxyethyl)AMP AMP-lyase (fumarate-forming) (EC 4.3.2.2), encoded by B739_1633.
- H2O + ATP + L-glutamine zwitterion + L-aspartate(1-) <-> H(+) + diphosphate(3-) + AMP + L-asparagine zwitterion + L-glutamate in the intracellular. L-aspartate:L-glutamine amido-ligase (AMP-forming) (EC 6.3.5.4), encoded by B739_1894 or B739_1567.
- NH4(+) + L-aspartate(1-) <-> L-asparagine zwitterion + H2O in the intracellular. L-Asparagine amidohydrolase (EC 3.5.1.1, 3.5.1.38, 3.5.5.4), encoded by B739_1567 or B739_1894.
- H(+) + diphosphate(3-) + AMP + L-asparagine zwitterion <-> NH4(+) + ATP + L-aspartate(1-) in the intracellular. L-aspartate:ammonia ligase (AMP-forming) (EC 6.3.1.1, 6.3.5.4), encoded by B739_1567 or B739_1894.
- oxaloacetate + L-glutamate <-> 2-oxoglutarate + L-aspartate(1-) in the intracellular. L-Aspartate:2-oxoglutarate aminotransferase (EC 2.6.1.1), encoded by B739_0765 or B739_1197 or B739_2017.
- H2O + NADP(+) + L-glutamate <-> H(+) + NH4(+) + 2-oxoglutarate + NADPH in the intracellular. L-Glutamate:NADP+ oxidoreductase (deaminating) (EC 1.4.1.13, 1.4.1.2, 1.4.1.3, 1.4.1.4), encoded by B739_1050 or B739_0765 or B739_1197 or B739_2017.
- H2O + NAD(+) + L-glutamate <-> H(+) + NADH(2-) + NH4(+) + 2-oxoglutarate in the intracellular. L-glutamate:NAD+ oxidoreductase (deaminating) (EC 1.4.1.2, 1.4.1.3, 1.4.1.4), encoded by B739_1050 or B739_0765 or B739_1197 or B739_2017.
- H(+) + NADH(2-) + 2-oxoglutarate + L-glutamine zwitterion <-> NAD(+) + 2 L-glutamate in the intracellular. L-glutamate:NAD+ oxidoreductase (transaminating) (EC 1.4.1.14), encoded by B739_0765 or B739_1050 or B739_1197 or B739_2017 or B739_1894.
- H(+) + L-glutamine zwitterion + ADP + phosphate <-> NH4(+) + ATP + L-glutamate in the intracellular. L-Glutamate:ammonia ligase (ADP-forming) (EC 6.3.1.2), encoded by B739_0613.
- 2 H2O + (S)-1-pyrroline-5-carboxylate + NAD(+) <-> H(+) + NADH(2-) + L-glutamate in the intracellular. (S)-1-pyrroline-5-carboxylate:NAD+ oxidoreductase (EC 1.5.1.-, 1.5.1.12), encoded by B739_1179.
- 2 H2O + (S)-1-pyrroline-5-carboxylate + NADP(+) <-> H(+) + NADPH + L-glutamate in the intracellular. (S)-1-pyrroline-5-carboxylate:NADP+ oxidoreductase (EC 1.5.1.12), encoded by B739_1179.
- L-glutamine zwitterion + beta-D-fructofuranose 6-phosphate(2-) <-> 2-ammonio-2-deoxy-D-glucopyranose 6-phosphate(1-) + L-glutamate in the intracellular. L-glutamine:D-fructose-6-phosphate isomerase (deaminating) (EC 2.6.1.16), encoded by B739_0223 or B739_2097.
- H2O + L-glutamine zwitterion <-> NH4(+) + L-glutamate in the intracellular. L-Glutamine amidohydrolase (EC 1.4.1.13, 1.4.7.1, 3.5.1.2, 3.5.1.38, 4.3.3.6, 6.3.5.4, 6.3.5.5), encoded by B739_0613.
- H(+) + 2-oxoglutarate + L-glutamine zwitterion + NADPH <-> NADP(+) + 2 L-glutamate in the intracellular. L-Glutamate:NADP+ oxidoreductase (transaminating) (EC 1.4.1.13), encoded by B739_0765 or B739_1050 or B739_1197 or B739_2017 or B739_1894.
- pyruvate + L-glutamate <-> 2-oxoglutarate + L-alanine zwitterion in the intracellular. L-Alanine:2-oxoglutarate aminotransferase (EC 2.6.1.2), encoded by B739_2174 or B739_0765 or B739_1197 or B739_2017.
- H2O + L-alanine zwitterion + NAD(+) <-> H(+) + NADH(2-) + NH4(+) + pyruvate in the intracellular. L-Alanine:NAD+ oxidoreductase (deaminating) (EC 1.4.1.1), encoded by B739_2174.
- 2 H(+) + NADH(2-) + succinate(2-) <-> 4-oxobutanoate + H2O + NAD(+) in the intracellular. Succinate-semialdehyde:NAD+ oxidoreductase (EC 1.2.1.16, 1.2.1.24), encoded by B739_0915.
- 2 H(+) + succinate(2-) + NADPH <-> 4-oxobutanoate + H2O + NADP(+) in the intracellular. Succinate-semialdehyde:NADP+ oxidoreductase (EC 1.2.1.16, 1.2.1.79), encoded by B739_0915.
- pyruvate + glycine <-> L-alanine zwitterion + glyoxylate in the intracellular. L-Alanine:glyoxylate aminotransferase (EC 2.6.1.44), encoded by B739_2174.
- pyruvate + L-aspartate(1-) <-> L-alanine zwitterion + oxaloacetate in the intracellular. L-alanine:oxaloacetate aminotransferase (EC 2.6.1.12), encoded by B739_2174.

Subsystem: Alanine, aspartate and glutamate metabolism